One subsystem of AGORA2 Escherichia coli DEC13C, a genome-scale metabolic model of Escherichia coli DEC13C, version 2.01: 1155 reactions (part 5 of 6).

reaction | equation | compartment | EC | gene rule | PMID
Menaquinone Secretion/ Uptake (Menaquinone 8), periplasmatic | Menaquinone 8 [cytosol] <=> Menaquinone 8 [periplasm] | several | - | - | -
Menaquinone 8 diffusion extracellular to periplasm | Menaquinone 8 [extracellular space] <=> Menaquinone 8 [periplasm] | several | - | - | -
Mn2+ diffusion extracellular to periplasm | Mn2+ [extracellular space] <=> Mn2+ [periplasm] | several | - | - | -
manganese transport in via proton symport, periplasmatic | H+ [periplasm] + Mn2+ [periplasm] => H+ [cytosol] + Mn2+ [cytosol] | several | - | - | -
D-Mannitol diffusion extracellular to periplasm | D-Mannitol [extracellular space] <=> D-Mannitol [periplasm] | several | - | - | -
mannitol transport via PEP:Pyr PTS, periplasmatic | D-Mannitol [periplasm] + Phosphoenolpyruvate [cytosol] => D-Mannitol 1-phosphate [cytosol] + Pyruvate [cytosol] | several | - | - | -
3-(n-Morpholino)Propanesulfonic Acid diffusion extracellular to periplasm | 3-(n-Morpholino)Propanesulfonic Acid [extracellular space] <=> 3-(n-Morpholino)Propanesulfonic Acid [periplasm] | several | - | - | -
MOPS transport via ABC system, periplasmatic | ATP [cytosol] + H2O [cytosol] + 3-(n-Morpholino)Propanesulfonic Acid [periplasm] => ADP [cytosol] + H+ [cytosol] + 3-(n-Morpholino)Propanesulfonic Acid [cytosol] + phosphate [cytosol] | several | - | - | -
Menaquinone 7 secretion, periplasmatic | Menaquinone 7 [cytosol] => Menaquinone 7 [periplasm] | several | - | - | -
Menaquinone 7 diffusion extracellular to periplasm | Menaquinone 7 [extracellular space] <=> Menaquinone 7 [periplasm] | several | - | - | -
Morphine 3-Glucuronide diffusion extracellular to periplasm | Morphine 3-Glucuronide [extracellular space] <=> Morphine 3-Glucuronide [periplasm] | several | - | - | -
Glucuronate transport in via proton symport Morphine 3-Glucuronide, periplasmatic | H+ [periplasm] + Morphine 3-Glucuronide [periplasm] => H+ [cytosol] + Morphine 3-Glucuronide [cytosol] | several | - | - | -
Morphine 6-Glucuronide diffusion extracellular to periplasm | Morphine 6-Glucuronide [extracellular space] <=> Morphine 6-Glucuronide [periplasm] | several | - | - | -
Glucuronate transport in via proton symport Morphine 6-Glucuronide, periplasmatic | H+ [periplasm] + Morphine 6-Glucuronide [periplasm] => H+ [cytosol] + Morphine 6-Glucuronide [cytosol] | several | - | - | -
beta-glucuronidase reaction product export Morphine, periplasmatic | Morphine [cytosol] => Morphine [periplasm] | several | - | - | -
Morphine diffusion extracellular to periplasm | Morphine [extracellular space] <=> Morphine [periplasm] | several | - | - | -
methanesulfonate diffusion extracellular to periplasm | methanesulfonate [extracellular space] <=> methanesulfonate [periplasm] | several | - | - | -
methanesulfonate transport via ABC system (periplasm), periplasmatic | ATP [cytosol] + H2O [cytosol] + methanesulfonate [periplasm] => ADP [cytosol] + H+ [cytosol] + methanesulfonate [cytosol] + phosphate [cytosol] | several | - | - | -
Transport of Thf, Extracellular , periplasmatic | 5-Methyltetrahydrofolate [cytosol] => 5-Methyltetrahydrofolate [periplasm] | several | - | - | -
Metronidazole Beta-D-Glucuronide diffusion extracellular to periplasm | Metronidazole Beta-D-Glucuronide [extracellular space] <=> Metronidazole Beta-D-Glucuronide [periplasm] | several | - | - | -
Glucuronate transport in via proton symport Metronidazole Beta-D-Glucuronide, periplasmatic | H+ [periplasm] + Metronidazole Beta-D-Glucuronide [periplasm] => H+ [cytosol] + Metronidazole Beta-D-Glucuronide [cytosol] | several | - | - | -
beta-glucuronidase reaction product export Metronidazole, periplasmatic | Metronidazole [cytosol] => Metronidazole [periplasm] | several | - | - | -
Metronidazole diffusion extracellular to periplasm | Metronidazole [extracellular space] <=> Metronidazole [periplasm] | several | - | - | -
Sodium diffusion extracellular to periplasm | Sodium [extracellular space] <=> Sodium [periplasm] | several | - | - | -
Nicotinic acid transport by proton symport reversible, periplasmatic | H+ [cytosol] + Nicotinate [cytosol] <=> H+ [periplasm] + Nicotinate [periplasm] | several | - | - | -
Nicotinate diffusion extracellular to periplasm | Nicotinate [extracellular space] <=> Nicotinate [periplasm] | several | - | - | -
Sodium Proton Antiporter (H:Na Is 1:1), periplasmatic | H+ [periplasm] + Sodium [cytosol] <=> H+ [cytosol] + Sodium [periplasm] | several | - | - | -
Nicotinamide transport by proton symport reversible, periplasmatic | H+ [cytosol] + Nicotinamide [cytosol] <=> H+ [periplasm] + Nicotinamide [periplasm] | several | - | - | -
Nicotinamide diffusion extracellular to periplasm | Nicotinamide [extracellular space] <=> Nicotinamide [periplasm] | several | - | - | -
Nitrosochloramphenicol diffusion extracellular to periplasm | Nitrosochloramphenicol [extracellular space] <=> Nitrosochloramphenicol [periplasm] | several | - | - | -
Transport of Ammonium ion, periplasmatic | Ammonium [periplasm] <=> Ammonium [cytosol] | several | - | - | -
Ammonium diffusion extracellular to periplasm | Ammonium [extracellular space] <=> Ammonium [periplasm] | several | - | - | -
NMN diffusion extracellular to periplasm | NMN [extracellular space] <=> NMN [periplasm] | several | - | - | -
NMN permease, periplasmatic | NMN [periplasm] => NMN [cytosol] | several | - | - | -
Nitrite diffusion extracellular to periplasm | Nitrite [extracellular space] <=> Nitrite [periplasm] | several | - | - | -
nitrite transport in via proton symport, irreversible, periplasmatic | H+ [periplasm] + Nitrite [periplasm] => H+ [cytosol] + Nitrite [cytosol] | several | - | - | -
nitrate transport in via nitrite antiport, periplasmatic | Nitrite [cytosol] + Nitrate [periplasm] => Nitrite [periplasm] + Nitrate [cytosol] | several | - | - | -
Nitrate diffusion extracellular to periplasm | Nitrate [extracellular space] <=> Nitrate [periplasm] | several | - | - | -
nitrate transport via ABC system, periplasmatic | ATP [cytosol] + H2O [cytosol] + Nitrate [periplasm] => ADP [cytosol] + H+ [cytosol] + Nitrate [cytosol] + phosphate [cytosol] | several | 3.6.3.26 | - | -
nitrate transport in via proton symport, periplasmatic | H+ [periplasm] + Nitrate [periplasm] => H+ [cytosol] + Nitrate [cytosol] | several | - | - | -
Nisoldipine (M5) Glucuronide diffusion extracellular to periplasm | Nisoldipine (M5) Glucuronide [extracellular space] <=> Nisoldipine (M5) Glucuronide [periplasm] | several | - | - | -
Glucuronate transport in via proton symport Nisoldipine (M5) Glucuronide, periplasmatic | H+ [periplasm] + Nisoldipine (M5) Glucuronide [periplasm] => H+ [cytosol] + Nisoldipine (M5) Glucuronide [cytosol] | several | - | - | -
beta-glucuronidase reaction product export Nisoldipine (M5), periplasmatic | Nisoldipine (M5) [cytosol] => Nisoldipine (M5) [periplasm] | several | - | - | -
Nisoldipine (M5) diffusion extracellular to periplasm | Nisoldipine (M5) [extracellular space] <=> Nisoldipine (M5) [periplasm] | several | - | - | -
Norverapamil Glucuronide diffusion extracellular to periplasm | Norverapamil Glucuronide [extracellular space] <=> Norverapamil Glucuronide [periplasm] | several | - | - | -
Glucuronate transport in via proton symport Norverapamil Glucuronide, periplasmatic | H+ [periplasm] + Norverapamil Glucuronide [periplasm] => H+ [cytosol] + Norverapamil Glucuronide [cytosol] | several | - | - | -
Norverapamil diffusion extracellular to periplasm | Norverapamil [extracellular space] <=> Norverapamil [periplasm] | several | - | - | -
Nitrazepam, Benzalin, Neozepam diffusion extracellular to periplasm | Nitrazepam, Benzalin, Neozepam [extracellular space] <=> Nitrazepam, Benzalin, Neozepam [periplasm] | several | - | - | -
N-Hydroxylated Phenacetin Glucuronide diffusion extracellular to periplasm | N-Hydroxylated Phenacetin Glucuronide [extracellular space] <=> N-Hydroxylated Phenacetin Glucuronide [periplasm] | several | - | - | -
Glucuronate transport in via proton symport N-Hydroxylated Phenacetin Glucuronide, periplasmatic | N-Hydroxylated Phenacetin Glucuronide [periplasm] + H+ [periplasm] => N-Hydroxylated Phenacetin Glucuronide [cytosol] + H+ [cytosol] | several | - | - | -
beta-glucuronidase reaction product export N-Hydroxylated Phenacetin, periplasmatic | N-Hydroxylated Phenacetin [cytosol] => N-Hydroxylated Phenacetin [periplasm] | several | - | - | -
N-Hydroxylated Phenacetin diffusion extracellular to periplasm | N-Hydroxylated Phenacetin [extracellular space] <=> N-Hydroxylated Phenacetin [periplasm] | several | - | - | -
O2 transport in via diffusion, periplasmatic | O2 [periplasm] => O2 [cytosol] | several | - | - | -
O2 diffusion extracellular to periplasm | O2 [extracellular space] <=> O2 [periplasm] | several | - | - | -
octadecanoate (n-C18:0) diffusion extracellular to periplasm | octadecanoate (n-C18:0) [extracellular space] <=> octadecanoate (n-C18:0) [periplasm] | several | - | - | -
Octadecanoate transport via proton symport, periplasmatic | H+ [periplasm] + octadecanoate (n-C18:0) [periplasm] => H+ [cytosol] + octadecanoate (n-C18:0) [cytosol] | several | - | - | -
O-Desmethylepigalantamine Glucuronide diffusion extracellular to periplasm | O-Desmethylepigalantamine Glucuronide [extracellular space] <=> O-Desmethylepigalantamine Glucuronide [periplasm] | several | - | - | -
Glucuronate transport in via proton symport O-Desmethylepigalantamine Glucuronide, periplasmatic | H+ [periplasm] + O-Desmethylepigalantamine Glucuronide [periplasm] => H+ [cytosol] + O-Desmethylepigalantamine Glucuronide [cytosol] | several | - | - | -
beta-glucuronidase reaction product export O-Desmethylepigalantamine, periplasmatic | O-Desmethylepigalantamine [cytosol] => O-Desmethylepigalantamine [periplasm] | several | - | - | -
O-Desmethylepigalantamine diffusion extracellular to periplasm | O-Desmethylepigalantamine [extracellular space] <=> O-Desmethylepigalantamine [periplasm] | several | - | - | -
O-Desmethylgalantamine Glucuronide diffusion extracellular to periplasm | O-Desmethylgalantamine Glucuronide [extracellular space] <=> O-Desmethylgalantamine Glucuronide [periplasm] | several | - | - | -
Glucuronate transport in via proton symport O-Desmethylgalantamine Glucuronide, periplasmatic | H+ [periplasm] + O-Desmethylgalantamine Glucuronide [periplasm] => H+ [cytosol] + O-Desmethylgalantamine Glucuronide [cytosol] | several | - | - | -
beta-glucuronidase reaction product export O-Desmethylgalantamine, periplasmatic | O-Desmethylgalantamine [cytosol] => O-Desmethylgalantamine [periplasm] | several | - | - | -
O-Desmethylgalantamine diffusion extracellular to periplasm | O-Desmethylgalantamine [extracellular space] <=> O-Desmethylgalantamine [periplasm] | several | - | - | -
Etravarine Monohydroxylated Glucuronide (M7) diffusion extracellular to periplasm | Etravarine Monohydroxylated Glucuronide (M7) [extracellular space] <=> Etravarine Monohydroxylated Glucuronide (M7) [periplasm] | several | - | - | -
Glucuronate transport in via proton symport Etravarine Monohydroxylated Glucuronide (M7), periplasmatic | H+ [periplasm] + Etravarine Monohydroxylated Glucuronide (M7) [periplasm] => H+ [cytosol] + Etravarine Monohydroxylated Glucuronide (M7) [cytosol] | several | - | - | -
beta-glucuronidase reaction product export Etravarine Monohydroxylated (M1  M2  M3), periplasmatic | Etravarine Monohydroxylated (M1, M2, M3) [cytosol] => Etravarine Monohydroxylated (M1, M2, M3) [periplasm] | several | - | - | -
Etravarine Monohydroxylated (M1, M2, M3) diffusion extracellular to periplasm | Etravarine Monohydroxylated (M1, M2, M3) [extracellular space] <=> Etravarine Monohydroxylated (M1, M2, M3) [periplasm] | several | - | - | -
Phenobarbital O-Glucuronide diffusion extracellular to periplasm | Phenobarbital O-Glucuronide [extracellular space] <=> Phenobarbital O-Glucuronide [periplasm] | several | - | - | -
Glucuronate transport in via proton symport Phenobarbital O-Glucuronide, periplasmatic | H+ [periplasm] + Phenobarbital O-Glucuronide [periplasm] => H+ [cytosol] + Phenobarbital O-Glucuronide [cytosol] | several | - | - | -
beta-glucuronidase reaction product export P-Hydroxyphenobarbital, periplasmatic | P-Hydroxyphenobarbital [cytosol] => P-Hydroxyphenobarbital [periplasm] | several | - | - | -
P-Hydroxyphenobarbital diffusion extracellular to periplasm | P-Hydroxyphenobarbital [extracellular space] <=> P-Hydroxyphenobarbital [periplasm] | several | - | - | -
Oxalate secretion by diffusion, periplasmatic | oxalate(2-) [cytosol] => oxalate(2-) [periplasm] | several | - | - | -
oxalate(2-) diffusion extracellular to periplasm | oxalate(2-) [extracellular space] <=> oxalate(2-) [periplasm] | several | - | - | -
phenylacetate diffusion extracellular to periplasm | phenylacetate [extracellular space] <=> phenylacetate [periplasm] | several | - | - | -
phenylacetate transport in via proton symporter, periplasmatic | H+ [periplasm] + phenylacetate [periplasm] <=> H+ [cytosol] + phenylacetate [cytosol] | several | - | - | -
Lead diffusion extracellular to periplasm | Lead [extracellular space] <=> Lead [periplasm] | several | - | - | -
Lead (Pb+2) ABC transporter, periplasmatic | ATP [cytosol] + H2O [cytosol] + Lead [cytosol] => ADP [cytosol] + H+ [cytosol] + Lead [periplasm] + phosphate [cytosol] | several | - | - | -
p-Cresol diffusion extracellular to periplasm | p-Cresol [extracellular space] <=> p-Cresol [periplasm] | several | - | - | -
p-cresol transport via proton symport, periplasmatic | H+ [periplasm] + p-Cresol [periplasm] <=> H+ [cytosol] + p-Cresol [cytosol] | several | - | - | -
Protoheme diffusion extracellular to periplasm | Protoheme [extracellular space] <=> Protoheme [periplasm] | several | - | - | -
Heme transport via ABC system, periplasmatic | ATP [cytosol] + H2O [cytosol] + Protoheme [periplasm] => ADP [cytosol] + H+ [cytosol] + Protoheme [cytosol] + phosphate [cytosol] | several | - | - | -
L-phenylalanine diffusion extracellular to periplasm | L-phenylalanine [extracellular space] <=> L-phenylalanine [periplasm] | several | - | - | -
L-phenylalanine transport via proton symport, periplasmatic | H+ [periplasm] + L-phenylalanine [periplasm] => H+ [cytosol] + L-phenylalanine [cytosol] | several | - | - | -
Transport of L-Phenylalanine  via Diffusion, periplasmatic | L-phenylalanine [periplasm] <=> L-phenylalanine [cytosol] | several | - | - | -
3-(3-Hydroxyphenyl)Propionate Glucuronide diffusion extracellular to periplasm | 3-(3-Hydroxyphenyl)Propionate Glucuronide [extracellular space] <=> 3-(3-Hydroxyphenyl)Propionate Glucuronide [periplasm] | several | - | - | -
Glucuronate transport in via proton symport 3-(3-Hydroxyphenyl)Propionate Glucuronide, periplasmatic | H+ [periplasm] + 3-(3-Hydroxyphenyl)Propionate Glucuronide [periplasm] => H+ [cytosol] + 3-(3-Hydroxyphenyl)Propionate Glucuronide [cytosol] | several | - | - | -
beta-glucuronidase reaction product export 3-(3-hydroxyphenyl)propionate, periplasmatic | p-hydroxyphenylpropionic acid [cytosol] => p-hydroxyphenylpropionic acid [periplasm] | several | - | - | -
p-hydroxyphenylpropionic acid diffusion extracellular to periplasm | p-hydroxyphenylpropionic acid [extracellular space] <=> p-hydroxyphenylpropionic acid [periplasm] | several | - | - | -
Phenacetin Glucuronide diffusion extracellular to periplasm | Phenacetin Glucuronide [extracellular space] <=> Phenacetin Glucuronide [periplasm] | several | - | - | -
Glucuronate transport in via proton symport Phenacetin Glucuronide, periplasmatic | H+ [periplasm] + Phenacetin Glucuronide [periplasm] => H+ [cytosol] + Phenacetin Glucuronide [cytosol] | several | - | - | -
Pimelate diffusion extracellular to periplasm | Pimelate [extracellular space] <=> Pimelate [periplasm] | several | - | - | -
pimelate transport via diffusion, reversible, periplasmatic | Pimelate [periplasm] <=> Pimelate [cytosol] | several | - | - | -
phosphate transport via ABC system, periplasmatic | ATP [cytosol] + H2O [cytosol] + phosphate [periplasm] => ADP [cytosol] + H+ [cytosol] + 2 phosphate [cytosol] | several | - | - | -
Transport of Orthophosphate, periplasmatic | H+ [periplasm] + phosphate [periplasm] <=> H+ [cytosol] + phosphate [cytosol] | several | - | - | -
hydrogenphosphate diffusion extracellular to periplasm | phosphate [extracellular space] <=> phosphate [periplasm] | several | - | - | -
(R)-Pantothenate diffusion extracellular to periplasm | (R)-Pantothenate [extracellular space] <=> (R)-Pantothenate [periplasm] | several | - | - | -
Pantothenate sodium symporter, periplasmatic | Sodium [periplasm] + (R)-Pantothenate [periplasm] => Sodium [cytosol] + (R)-Pantothenate [cytosol] | several | - | - | -
Propionate transport via proton symport reversible, periplasmatic | H+ [cytosol] + Propionate [cytosol] <=> H+ [periplasm] + Propionate [periplasm] | several | - | - | -
propionate diffusion extracellular to periplasm | Propionate [extracellular space] <=> Propionate [periplasm] | several | - | - | -
Diphosphate exporter, periplasmatic | Diphosphate [cytosol] => Diphosphate [periplasm] | several | - | - | -
Diphosphate diffusion extracellular to periplasm | Diphosphate [extracellular space] <=> Diphosphate [periplasm] | several | - | - | -
Phenylpropanoate diffusion extracellular to periplasm | Phenylpropanoate [extracellular space] <=> Phenylpropanoate [periplasm] | several | - | - | -
3-phenylpropionate transport via proton symport, reversible, periplasmatic | H+ [periplasm] + Phenylpropanoate [periplasm] <=> H+ [cytosol] + Phenylpropanoate [cytosol] | several | - | - | -
Probenecid Acyl Beta-D-Glucuronide diffusion extracellular to periplasm | Probenecid Acyl Beta-D-Glucuronide [extracellular space] <=> Probenecid Acyl Beta-D-Glucuronide [periplasm] | several | - | - | -
Glucuronate transport in via proton symport Probenecid Acyl Beta-D-Glucuronide, periplasmatic | H+ [periplasm] + Probenecid Acyl Beta-D-Glucuronide [periplasm] => H+ [cytosol] + Probenecid Acyl Beta-D-Glucuronide [cytosol] | several | - | - | -
beta-glucuronidase reaction product export Probenecid, periplasmatic | Probenecid [cytosol] => Probenecid [periplasm] | several | - | - | -
Probenecid diffusion extracellular to periplasm | Probenecid [extracellular space] <=> Probenecid [periplasm] | several | - | - | -
Prontosil Glucuronide diffusion extracellular to periplasm | Prontosil Glucuronide [extracellular space] <=> Prontosil Glucuronide [periplasm] | several | - | - | -
Glucuronate transport in via proton symport Prontosil Glucuronide, periplasmatic | H+ [periplasm] + Prontosil Glucuronide [periplasm] => H+ [cytosol] + Prontosil Glucuronide [cytosol] | several | - | - | -
beta-glucuronidase reaction product export Prontosil, periplasmatic | Prontosil [cytosol] => Prontosil [periplasm] | several | - | - | -
Prontosil diffusion extracellular to periplasm | Prontosil [extracellular space] <=> Prontosil [periplasm] | several | - | - | -
Propranolol Glucuronide diffusion extracellular to periplasm | Propranolol Glucuronide [extracellular space] <=> Propranolol Glucuronide [periplasm] | several | - | - | -
Glucuronate transport in via proton symport Propranolol Glucuronide, periplasmatic | H+ [periplasm] + Propranolol Glucuronide [periplasm] => H+ [cytosol] + Propranolol Glucuronide [cytosol] | several | - | - | -
beta-glucuronidase reaction product export Propranolol, periplasmatic | Propranolol [cytosol] => Propranolol [periplasm] | several | - | - | -
Propranolol diffusion extracellular to periplasm | Propranolol [extracellular space] <=> Propranolol [periplasm] | several | - | - | -
L-proline diffusion extracellular to periplasm | L-proline [extracellular space] <=> L-proline [periplasm] | several | - | - | -
Transport of Proline via Pat4, periplasmatic | L-proline [periplasm] <=> L-proline [cytosol] | several | - | - | -
L-proline transport via ABC system, periplasmatic | ATP [cytosol] + H2O [cytosol] + L-proline [periplasm] => ADP [cytosol] + H+ [cytosol] + phosphate [cytosol] + L-proline [cytosol] | several | - | - | -
L proline transport in via proton symport, periplasmatic | H+ [periplasm] + L-proline [periplasm] => H+ [cytosol] + L-proline [cytosol] | several | - | - | -
Na+/Proline-L Symporter, periplasmatic | Sodium [periplasm] + L-proline [periplasm] => Sodium [cytosol] + L-proline [cytosol] | several | - | - | -
Paroxetine Mii Glucuronide diffusion extracellular to periplasm | Paroxetine Mii Glucuronide [extracellular space] <=> Paroxetine Mii Glucuronide [periplasm] | several | - | - | -
Glucuronate transport in via proton symport Paroxetine Mii Glucuronide, periplasmatic | H+ [periplasm] + Paroxetine Mii Glucuronide [periplasm] => H+ [cytosol] + Paroxetine Mii Glucuronide [cytosol] | several | - | - | -
beta-glucuronidase reaction product export Paroxetine Mii, periplasmatic | Paroxetine Mii [cytosol] => Paroxetine Mii [periplasm] | several | - | - | -
Paroxetine Mii diffusion extracellular to periplasm | Paroxetine Mii [extracellular space] <=> Paroxetine Mii [periplasm] | several | - | - | -
Paroxetine Mi Glucuronide diffusion extracellular to periplasm | Paroxetine Mi Glucuronide [extracellular space] <=> Paroxetine Mi Glucuronide [periplasm] | several | - | - | -
Glucuronate transport in via proton symport Paroxetine Mi Glucuronide, periplasmatic | H+ [periplasm] + Paroxetine Mi Glucuronide [periplasm] => H+ [cytosol] + Paroxetine Mi Glucuronide [cytosol] | several | - | - | -
beta-glucuronidase reaction product export Paroxetine Mi, periplasmatic | Paroxetine Mi [cytosol] => Paroxetine Mi [periplasm] | several | - | - | -
Paroxetine Mi diffusion extracellular to periplasm | Paroxetine Mi [extracellular space] <=> Paroxetine Mi [periplasm] | several | - | - | -
pitavastatin-glucuronide diffusion extracellular to periplasm | pitavastatin-glucuronide [extracellular space] <=> pitavastatin-glucuronide [periplasm] | several | - | - | -
Glucuronate transport in via proton symport pitavastatin-glucuronide, periplasmatic | H+ [periplasm] + pitavastatin-glucuronide [periplasm] => H+ [cytosol] + pitavastatin-glucuronide [cytosol] | several | - | - | -
beta-glucuronidase reaction product export pitavastatin, periplasmatic | pitavastatin [cytosol] => pitavastatin [periplasm] | several | - | - | -
pitavastatin diffusion extracellular to periplasm | pitavastatin [extracellular space] <=> pitavastatin [periplasm] | several | - | - | -
pravastatin glucuronide diffusion extracellular to periplasm | pravastatin glucuronide [extracellular space] <=> pravastatin glucuronide [periplasm] | several | - | - | -
Glucuronate transport in via proton symport pravastatin glucuronide, periplasmatic | H+ [periplasm] + pravastatin glucuronide [periplasm] => H+ [cytosol] + pravastatin glucuronide [cytosol] | several | - | - | -
beta-glucuronidase reaction product export pravastatin, periplasmatic | pravastatin [cytosol] => pravastatin [periplasm] | several | - | - | -
pravastatin diffusion extracellular to periplasm | pravastatin [extracellular space] <=> pravastatin [periplasm] | several | - | - | -
Pyridoxamine diffusion extracellular to periplasm | Pyridoxamine [extracellular space] <=> Pyridoxamine [periplasm] | several | - | - | -
Pyridoxamine transport via ECF transporter, periplasmatic | ATP [cytosol] + H2O [cytosol] + Pyridoxamine [periplasm] => ADP [cytosol] + H+ [cytosol] + phosphate [cytosol] + Pyridoxamine [cytosol] | several | - | - | -
Pyridoxine diffusion extracellular to periplasm | Pyridoxine [extracellular space] <=> Pyridoxine [periplasm] | several | - | - | -
Pyridoxine transport via ECF transporter, periplasmatic | ATP [cytosol] + H2O [cytosol] + Pyridoxine [periplasm] => ADP [cytosol] + H+ [cytosol] + phosphate [cytosol] + Pyridoxine [cytosol] | several | - | - | -
Pyridoxal diffusion extracellular to periplasm | Pyridoxal [extracellular space] <=> Pyridoxal [periplasm] | several | - | - | -
Pyridoxal transport via ECF transporter, periplasmatic | ATP [cytosol] + H2O [cytosol] + Pyridoxal [periplasm] => ADP [cytosol] + H+ [cytosol] + phosphate [cytosol] + Pyridoxal [cytosol] | several | - | - | -
Lactam N-Glucuronide Of R406 diffusion extracellular to periplasm | Lactam N-Glucuronide Of R406 [extracellular space] <=> Lactam N-Glucuronide Of R406 [periplasm] | several | - | - | -
Glucuronate transport in via proton symport Lactam N-Glucuronide Of R406, periplasmatic | H+ [periplasm] + Lactam N-Glucuronide Of R406 [periplasm] => H+ [cytosol] + Lactam N-Glucuronide Of R406 [cytosol] | several | - | - | -
beta-glucuronidase reaction product export R406, periplasmatic | R406 [cytosol] => R406 [periplasm] | several | - | - | -
R406 diffusion extracellular to periplasm | R406 [extracellular space] <=> R406 [periplasm] | several | - | - | -
Glucuronide R529 diffusion extracellular to periplasm | Glucuronide R529 [extracellular space] <=> Glucuronide R529 [periplasm] | several | - | - | -
Glucuronate transport in via proton symport Glucuronide R529, periplasmatic | H+ [periplasm] + Glucuronide R529 [periplasm] => H+ [cytosol] + Glucuronide R529 [cytosol] | several | - | - | -
beta-glucuronidase reaction product export R529, periplasmatic | R529 [cytosol] => R529 [periplasm] | several | - | - | -
R529 diffusion extracellular to periplasm | R529 [extracellular space] <=> R529 [periplasm] | several | - | - | -
R788 (Fostamatinib) diffusion extracellular to periplasm | R788 (Fostamatinib) [extracellular space] <=> R788 (Fostamatinib) [periplasm] | several | - | - | -
regorafenib-N-?î?Ö-glucuronide diffusion extracellular to periplasm | regorafenib-N-ß-glucuronide [extracellular space] <=> regorafenib-N-ß-glucuronide [periplasm] | several | - | - | -
Glucuronate transport in via proton symport regorafenib-glucuronide, periplasmatic | H+ [periplasm] + regorafenib-N-ß-glucuronide [periplasm] => H+ [cytosol] + regorafenib-N-ß-glucuronide [cytosol] | several | - | - | -
beta-glucuronidase reaction product export regorafenib, periplasmatic | Regorafenib [cytosol] => Regorafenib [periplasm] | several | - | - | -
Regorafenib diffusion extracellular to periplasm | Regorafenib [extracellular space] <=> Regorafenib [periplasm] | several | - | - | -
Repaglinide Acyl-Beta-D-Glucuronide diffusion extracellular to periplasm | Repaglinide Acyl-Beta-D-Glucuronide [extracellular space] <=> Repaglinide Acyl-Beta-D-Glucuronide [periplasm] | several | - | - | -
Glucuronate transport in via proton symport Repaglinide Acyl-Beta-D-Glucuronide, periplasmatic | H+ [periplasm] + Repaglinide Acyl-Beta-D-Glucuronide [periplasm] => H+ [cytosol] + Repaglinide Acyl-Beta-D-Glucuronide [cytosol] | several | - | - | -
beta-glucuronidase reaction product export Repaglinide, periplasmatic | Repaglinide [cytosol] => Repaglinide [periplasm] | several | - | - | -
Repaglinide diffusion extracellular to periplasm | Repaglinide [extracellular space] <=> Repaglinide [periplasm] | several | - | - | -
Riboflavin diffusion extracellular to periplasm | Riboflavin [extracellular space] <=> Riboflavin [periplasm] | several | - | - | -
riboflavin transport in via proton symport reversible, periplasmatic | H+ [periplasm] + Riboflavin [periplasm] <=> H+ [cytosol] + Riboflavin [cytosol] | several | - | - | -
D-ribose diffusion extracellular to periplasm | D-ribose [extracellular space] <=> D-ribose [periplasm] | several | - | - | -
D-ribose transport via ABC system, periplasmatic | ATP [cytosol] + H2O [cytosol] + D-ribose [periplasm] => ADP [cytosol] + H+ [cytosol] + phosphate [cytosol] + D-ribose [cytosol] | several | 3.6.3.17 | - | -
D-ribose transport out via ABC system, periplasmatic | ATP [cytosol] + H2O [cytosol] + D-ribose [cytosol] => ADP [cytosol] + H+ [cytosol] + phosphate [cytosol] + D-ribose [periplasm] | several | - | - | -
SKF 104557 Carbamyl Glucuronide diffusion extracellular to periplasm | SKF 104557 Carbamyl Glucuronide [extracellular space] <=> SKF 104557 Carbamyl Glucuronide [periplasm] | several | - | - | -
Glucuronate transport in via proton symport SKF 104557 Carbamyl Glucuronide, periplasmatic | H+ [periplasm] + SKF 104557 Carbamyl Glucuronide [periplasm] => H+ [cytosol] + SKF 104557 Carbamyl Glucuronide [cytosol] | several | - | - | -
beta-glucuronidase reaction product export SKF 104557  (N-Despropyl Ropinirole), periplasmatic | SKF 104557 (N-Despropyl Ropinirole) [cytosol] => SKF 104557 (N-Despropyl Ropinirole) [periplasm] | several | - | - | -
SKF 104557  (N-Despropyl Ropinirole) diffusion extracellular to periplasm | SKF 104557 (N-Despropyl Ropinirole) [extracellular space] <=> SKF 104557 (N-Despropyl Ropinirole) [periplasm] | several | - | - | -
SKF 96990 Glucuronide diffusion extracellular to periplasm | SKF 96990 Glucuronide [extracellular space] <=> SKF 96990 Glucuronide [periplasm] | several | - | - | -
Glucuronate transport in via proton symport SKF 96990 Glucuronide, periplasmatic | H+ [periplasm] + SKF 96990 Glucuronide [periplasm] => H+ [cytosol] + SKF 96990 Glucuronide [cytosol] | several | - | - | -
beta-glucuronidase reaction product export SKF 96990, periplasmatic | SKF 96990 [cytosol] => SKF 96990 [periplasm] | several | - | - | -
SKF 96990 diffusion extracellular to periplasm | SKF 96990 [extracellular space] <=> SKF 96990 [periplasm] | several | - | - | -
SKF 89124 Glucuronide diffusion extracellular to periplasm | SKF 89124 Glucuronide [extracellular space] <=> SKF 89124 Glucuronide [periplasm] | several | - | - | -
Glucuronate transport in via proton symport SKF 89124 Glucuronide, periplasmatic | H+ [periplasm] + SKF 89124 Glucuronide [periplasm] => H+ [cytosol] + SKF 89124 Glucuronide [cytosol] | several | - | - | -
beta-glucuronidase reaction product export Hydroxy Ropinirole, periplasmatic | Hydroxy Ropinirole [cytosol] => Hydroxy Ropinirole [periplasm] | several | - | - | -
Hydroxy Ropinirole diffusion extracellular to periplasm | Hydroxy Ropinirole [extracellular space] <=> Hydroxy Ropinirole [periplasm] | several | - | - | -
rosuvastatin-glucuronide diffusion extracellular to periplasm | rosuvastatin-glucuronide [extracellular space] <=> rosuvastatin-glucuronide [periplasm] | several | - | - | -
Glucuronate transport in via proton symport rosuvastatin-glucuronide, periplasmatic | H+ [periplasm] + rosuvastatin-glucuronide [periplasm] => H+ [cytosol] + rosuvastatin-glucuronide [cytosol] | several | - | - | -
beta-glucuronidase reaction product export rosuvastatin, periplasmatic | rosuvastatin [cytosol] => rosuvastatin [periplasm] | several | - | - | -
rosuvastatin diffusion extracellular to periplasm | rosuvastatin [extracellular space] <=> rosuvastatin [periplasm] | several | - | - | -
R-6-Hydroxywarfarin Glucuronate diffusion extracellular to periplasm | R-6-Hydroxywarfarin Glucuronate [extracellular space] <=> R-6-Hydroxywarfarin Glucuronate [periplasm] | several | - | - | -
Glucuronate transport in via proton symport R-6-Hydroxywarfarin Glucuronate, periplasmatic | R-6-Hydroxywarfarin Glucuronate [periplasm] + H+ [periplasm] => R-6-Hydroxywarfarin Glucuronate [cytosol] + H+ [cytosol] | several | - | - | -
beta-glucuronidase reaction product export R-6-Hydroxywarfarin, periplasmatic | R-6-Hydroxywarfarin [cytosol] => R-6-Hydroxywarfarin [periplasm] | several | - | - | -
R-6-Hydroxywarfarin diffusion extracellular to periplasm | R-6-Hydroxywarfarin [extracellular space] <=> R-6-Hydroxywarfarin [periplasm] | several | - | - | -
R-7-Hydroxy Warfarin Glucuronate diffusion extracellular to periplasm | R-7-Hydroxy Warfarin Glucuronate [extracellular space] <=> R-7-Hydroxy Warfarin Glucuronate [periplasm] | several | - | - | -
Glucuronate transport in via proton symport R-7-Hydroxy Warfarin Glucuronate, periplasmatic | R-7-Hydroxy Warfarin Glucuronate [periplasm] + H+ [periplasm] => R-7-Hydroxy Warfarin Glucuronate [cytosol] + H+ [cytosol] | several | - | - | -
beta-glucuronidase reaction product export R-7-Hydroxywarfarin, periplasmatic | R-7-Hydroxywarfarin [cytosol] => R-7-Hydroxywarfarin [periplasm] | several | - | - | -
R-7-Hydroxywarfarin diffusion extracellular to periplasm | R-7-Hydroxywarfarin [extracellular space] <=> R-7-Hydroxywarfarin [periplasm] | several | - | - | -
R-8-Hydroxywarfarin Glucuronate diffusion extracellular to periplasm | R-8-Hydroxywarfarin Glucuronate [extracellular space] <=> R-8-Hydroxywarfarin Glucuronate [periplasm] | several | - | - | -
Glucuronate transport in via proton symport R-8-Hydroxywarfarin Glucuronate, periplasmatic | R-8-Hydroxywarfarin Glucuronate [periplasm] + H+ [periplasm] => R-8-Hydroxywarfarin Glucuronate [cytosol] + H+ [cytosol] | several | - | - | -
beta-glucuronidase reaction product export R-8-Hydroxywarfarin, periplasmatic | R-8-Hydroxywarfarin [cytosol] => R-8-Hydroxywarfarin [periplasm] | several | - | - | -
R-8-Hydroxywarfarin diffusion extracellular to periplasm | R-8-Hydroxywarfarin [extracellular space] <=> R-8-Hydroxywarfarin [periplasm] | several | - | - | -
Salicin diffusion extracellular to periplasm | Salicin [extracellular space] <=> Salicin [periplasm] | several | - | - | -
salicin transport via PEP:Pyr PTS, periplasmatic | Phosphoenolpyruvate [cytosol] + Salicin [periplasm] => Pyruvate [cytosol] + Salicin 6-phosphate [cytosol] | several | - | - | -
D-glucitol diffusion extracellular to periplasm | D-glucitol [extracellular space] <=> D-glucitol [periplasm] | several | - | - | -
D sorbitol transport via PEPPyr PTS, periplasmatic | Phosphoenolpyruvate [cytosol] + D-glucitol [periplasm] => Pyruvate [cytosol] + D-Sorbitol 6-phosphate [cytosol] | several | - | - | -
beta-glucuronidase reaction product export Sb-611855 (Intermediate Of M3), periplasmatic | Sb-611855 (Intermediate Of M3) [cytosol] => Sb-611855 (Intermediate Of M3) [periplasm] | several | - | - | -
Sb-611855 (Intermediate Of M3) diffusion extracellular to periplasm | Sb-611855 (Intermediate Of M3) [extracellular space] <=> Sb-611855 (Intermediate Of M3) [periplasm] | several | - | - | -
beta-glucuronidase reaction product export Sb_Y (Intermediate Of M4), periplasmatic | Sb_Y (Intermediate Of M4) [cytosol] => Sb_Y (Intermediate Of M4) [periplasm] | several | - | - | -
Sb_Y (Intermediate Of M4) diffusion extracellular to periplasm | Sb_Y (Intermediate Of M4) [extracellular space] <=> Sb_Y (Intermediate Of M4) [periplasm] | several | - | - | -
SCH 488128 diffusion extracellular to periplasm | SCH 488128 [extracellular space] <=> SCH 488128 [periplasm] | several | - | - | -

Subsystem: Transport, periplasmatic